One subsystem of 553190.4 (emmamglass/bacterialvaginosis_interactions), a genome-scale metabolic model of Gardnerella vaginalis 409-05: 34 reactions and 36 genes.
The model file names no subsystems; reactions are grouped by the subsystem or pathway that their identifiers have in BiGG, VMH, KEGG or MetaCyc, so a group may be only a fragment of its pathway.
The model names genes by KEGG entries, such as gva:HMPREF0424_0925. These are probably homologs, not this organism's own genes.

reaction | equation | compartment | EC | gene rule | PMID
ODCase | Orotidylic acid + H+ -> CO2 + UMP | cytosol | 4.1.1.23 | gva:HMPREF0424_0925 or gva:HMPREF0424_0916 | -
Ump Kinase | ATP + H+ + UMP <-> ADP + UDP | cytosol | 2.7.4.14, 2.7.4.22, 2.7.4.4 | gva:HMPREF0424_0807 or ske:Sked_19860 | -
Rxnqt-4150 | H2O + UMP -> Uridine + Phosphate | cytosol | 3.1.3.5 | bana:BARAN1_0251 or hip:CGSHiEE_04680 | -
Uridine:Phosphate Alpha-D-Ribosyltransferase | Phosphate + Uridine <-> Uracil + Ribose 1-phosphate | cytosol | 2.4.2.2, 2.4.2.3 | atm:ANT_25940 | -
UMP diphosphorylase | Uracil + PRPP -> PPi + H+ + UMP | cytosol | 2.4.2.9 | gva:HMPREF0424_0079 | -
dUTP:uridine 5'-phosphotransferase | Uridine + dUTP <-> H+ + UMP + dUDP | cytosol | 2.7.1.48 | - | -
dTTP:uridine 5'-phosphotransferase | Uridine + TTP <-> H+ + UMP + dTDP | cytosol | 2.7.1.48 | - | -
Thymidylate Kinase | ATP + H+ + dTMP <-> dTDP + ADP | cytosol | 2.7.4.12, 2.7.4.13, 2.7.4.9 | gva:HMPREF0424_1272 | -
ATP:dUMP phosphotransferase | ATP + H+ + dUMP <-> dUDP + ADP | cytosol | 2.7.4.4, 2.7.4.9 | gva:HMPREF0424_1272 | -
2'-Deoxyuridine 5'-diphosphate:oxidized-thioredoxin | UDP + trdrd <-> H2O + dUDP + trdox | cytosol | 1.17.4.1 | kcr:Kcr_0134 or gva:HMPREF0424_0176 or gva:HMPREF0424_0177 or jpo:G7058_09485 | -
Thioredoxin Reductase (Nadph) | trdox + NADPH + H+ <-> trdrd + NADP | cytosol | 1.6.4.5, 1.8.1.9 | gva:HMPREF0424_0054 or ffa:FFWV33_10370 or mac:MA_1368 or myv:G155_14230 | -
2'-Deoxycytidine diphosphate:oxidized-thioredoxin 2'-oxidoreductase | CDP + trdrd <-> dCDP + H2O + trdox | cytosol | 1.17.4.1 | kcr:Kcr_0134 or gva:HMPREF0424_0176 or gva:HMPREF0424_0177 or jpo:G7058_09485 | -
Cytidylate Kinase | ATP + H+ + dCMP <-> ADP + dCDP | cytosol | 2.7.4.14, 2.7.4.25 | ske:Sked_19860 | -
deoxyuridine:orthophosphate 2-deoxy-D-ribosyltransferase | Phosphate + Deoxyuridine <-> deoxyribose-1-phosphate + Uracil | cytosol | 2.4.2.1, 2.4.2.23, 2.4.2.3 | atm:ANT_25940 | -
CARBPSYN-RXN | H2CO3 + H2O + 2 ATP + L-Glutamine -> Carbamoylphosphate + 2 ADP + Phosphate + L-Glutamate + 2 H+ | cytosol | 6.3.5.5 | gva:HMPREF0424_0918 or haxi:HAALTHF_04080n or gva:HMPREF0424_0917 | -
ASPCARBTRANS-RXN | L-Aspartate + Carbamoylphosphate -> Phosphate + H+ + N-Carbamoyl-L-aspartate | cytosol | 2.1.3.2 | gva:HMPREF0424_0927 | -
Dihydroorotase | N-Carbamoyl-L-aspartate + H+ <-> H2O + S-Dihydroorotate | cytosol | 3.5.2.3 | gva:HMPREF0424_0926 | -
(S)-dihydroorotate:quinone oxidoreductase | S-Dihydroorotate + Chinone <-> Orotate + Quinol | cytosol | 1.3.5.2 | gva:HMPREF0424_0305 | -
OPRT | PPi + H+ + Orotidylic acid <-> PRPP + Orotate | cytosol | 2.4.2.10 | gva:HMPREF0424_0921 or bla:BLA_0674 | -
(S)-Dihydroorotate:Nad+ Oxidoreductase | NAD + S-Dihydroorotate <-> NADH + H+ + Orotate | cytosol | 1.3.1.14, 1.3.3.2 | cpr:CPR_1197 or gva:HMPREF0424_0923 | -
Dctp Deaminase | dCTP + H2O + H+ <-> dUTP + NH3 | cytosol | 3.5.4.13 | gva:HMPREF0424_1348 | -
Dutp Pyrophosphatase | H2O + dUTP -> PPi + 2 H+ + dUMP | cytosol | 3.6.1.19, 3.6.1.23 | gva:HMPREF0424_0340 or cst:CLOST_0588 or gva:HMPREF0424_0703 | -
5,10-Methylenetetrahydrofolate:dUMP C-methyltransferase | dUMP + 5-10-Methylenetetrahydrofolate -> dTMP + Dihydrofolate | cytosol | 2.1.1.45 | gva:HMPREF0424_0404 | -
5'-nucleotidase (dTMP) | H2O + dTMP -> Thymidine + Phosphate | cytosol | 3.1.3.35, 3.1.3.5 | bana:BARAN1_0251 or hip:CGSHiEE_04680 | -
5'-Nucleotidase (Dump) | H2O + dUMP -> Deoxyuridine + Phosphate | cytosol | 3.1.3.5 | bana:BARAN1_0251 or hip:CGSHiEE_04680 | -
ATP:pseudouridine 5'-phosphotransferase | Pseudouridine + ATP <-> Pseudouridine 5'-phosphate + ADP + H+ | cytosol | 2.7.1.83 | gva:HMPREF0424_0317 | -
5'-Nucleotidase (Dcmp) | dCMP + H2O -> Deoxycytidine + Phosphate | cytosol | 3.1.3.-, 3.1.3.5 | bana:BARAN1_0251 or hip:CGSHiEE_04680 | -
Cytidine-5'-Monophosphate Phosphohydrolase | H2O + CMP -> Cytidine + Phosphate | cytosol | 3.1.3.5, 3.1.3.91 | bana:BARAN1_0251 or hip:CGSHiEE_04680 | -
Cytidylate Kinase | ATP + CMP + H+ <-> ADP + CDP | cytosol | 2.7.4.14, 2.7.4.25 | ske:Sked_19860 | -
Cytidine-5'-Monophosphate Phosphoribohydrolase | H2O + CMP <-> Cytosine + alpha-D-Ribose 5-phosphate | cytosol | 3.2.2.10 | xpo:XPG1_2741 | -
P1,P4-Bis(5'-Uridyl)-Tetraphosphate Uridylohydrolase | UppppU + H2O -> UTP + H+ + UMP | cytosol | 3.6.1.17 | pas:Pars_2202 | -
CTP aminohydrolase | CTP + H2O + H+ <-> UTP + NH3 | cytosol | 3.5.4.13 | gva:HMPREF0424_1348 | -
CTP synthase | H2O + ATP + L-Glutamine + UTP -> ADP + Phosphate + L-Glutamate + CTP + 2 H+ | cytosol | 6.3.4.2 | gva:HMPREF0424_0382 | -
Utp:Ammonia Ligase (Adp-Forming) | ATP + NH3 + UTP -> ADP + Phosphate + CTP + 2 H+ | cytosol | 6.3.4.2 | gva:HMPREF0424_0382 | -

Subsystem: Pyrimidine metabolism